AGORA2 Streptococcus pneumoniae SV35: Aminosugar metabolism
Organism: Streptococcus pneumoniae SV35
13 reactions and 18 genes.

reaction | equation | compartment | EC | gene rule | PMID
ACNML: N-Acetylneuraminate lyase | N-acetylneuraminate -> N-acetyl-D-mannosamine + Pyruvate | cytosol | 4.1.3.3 | CGSSPSV35_RS12170 or CGSSPSV35_RS10335 | -
AMANK: N-Acetyl-D-Mannosamine Kinase | N-acetyl-D-mannosamine + ATP -> N-acetyl-D-mannosamine 6-phosphate(2-) + ADP + proton | cytosol | 2.7.1.60 | CGSSPSV35_RS10310 or CGSSPSV35_RS13540 or CGSSPSV35_RS12165 | -
AMANAPEr: N-acetylmannosamine 6-phosphate epimerase | N-acetyl-D-mannosamine 6-phosphate(2-) <-> N-acetyl-D-glucosamine 6-phosphate(2-) | cytosol | 5.1.3.9 | CGSSPSV35_RS12205 or CGSSPSV35_RS10340 | -
AGDC: N-Acetylglucosamine-6-Phosphate Deacetylase | N-acetyl-D-glucosamine 6-phosphate(2-) + Water -> Acetate + D-Glucosamine 6-phosphate | cytosol | 3.5.1.25 | CGSSPSV35_RS13360 | -
G6PDA: Glucosamine-6-Phosphate Deaminase | D-Glucosamine 6-phosphate + Water -> D-Fructose 6-phosphate + Ammonium | cytosol | 3.5.99.6 | CGSSPSV35_RS11050 | -
GF6PTA: Glutamine-Fructose-6-Phosphate Transaminase | D-Fructose 6-phosphate + L-glutamine -> D-Glucosamine 6-phosphate + L-glutamate | cytosol | 2.6.1.16 | 497738.3.438.peg | -
AHEXASE3: Hexosaminidase | N,N-diacetylchitobiose + Water <-> 2 N-acetyl-D-glucosamine | cytosol | 3.2.1.52 | CGSSPSV35_RS04940 | -
CMPSAS: CMP Sialic Acid Synthase | N-acetylneuraminate + CTP -> CMP-N-acetyl-beta-neuraminate(2-) + Diphosphate | cytosol | 2.7.7.43 | CGSSPSV35_RS11200 | -
UAGDP: UDP-N-Acetylglucosamine Diphosphorylase | N-Acetyl-D-glucosamine 1-phosphate + proton + UTP -> Diphosphate + UDP-N-acetyl-alpha-D-glucosamine(2-) | cytosol | 2.7.7.23 | 497738.3.1109_5_4.peg | -
UAG2E: UDP-N-acetylglucosamine 2-epimerase | UDP-N-acetyl-alpha-D-glucosamine(2-) <-> UDP-N-acetyl-D-mannosamine | cytosol | 5.1.3.14 | - | -
UACMAMAT: beta-1,4-N-acetylmannosaminyltransferase | UDP-N-acetyl-D-mannosamine + Undecaprenyl diphospho N-acetyl-glucosamine <-> N-Acetyl-beta-D-mannosaminyl-1,4-N-acetyl-D- glucosaminyldiphosphoundecaprenol + proton + UDP | cytosol | 2.4.1.187 | - | -
UAG4E: UDP-N-Acetylglucosamine 4-Epimerase | UDP-N-acetyl-alpha-D-glucosamine(2-) <-> UDP-N-acetyl-D-galactosamine(2-) | cytosol | 5.1.3.7 | CGSSPSV35_RS04520 or CGSSPSV35_RS04360 or CGSSPSV35_RS11885 | -
UAGCVT_r: UDP-N-acetylglucosamine 1-carboxyvinyltransferase (EC 2.5.1.7) | Phosphoenolpyruvate + UDP-N-acetyl-alpha-D-glucosamine(2-) <-> hydrogenphosphate + UDP-N-acetyl-3-O-(1-carboxyvinyl)-D-glucosamine | cytosol | 2.5.1.7 | CGSSPSV35_RS12940 or CGSSPSV35_RS09340 | -